L_lactis_310 (DriesClose/Validation-PaRMMoSaHN): starch degradation II
Organism: an organism or community that the file does not name
8 reactions and 4 genes.

reaction | equation | compartment | EC | gene rule | PMID
Amylomaltase (maltotriose) | Maltose + Amylotriose <=> D-Glucose + Maltotetraose | cytosol | 2.4.1.25, 2.4.1.3 | MAHDIM_08105 or MAHDIM_09455 | -
Amylomaltase (maltotetraose) | Maltose + Maltotetraose <=> D-Glucose + Maltopentaose | cytosol | 2.4.1.25, 2.4.1.3 | MAHDIM_08105 or MAHDIM_09455 | -
Amylomaltase (maltopentaose) | Maltose + Maltopentaose <=> D-Glucose + Maltohexaose | cytosol | 2.4.1.25, 2.4.1.3 | MAHDIM_08105 or MAHDIM_09455 | -
Amylomaltase (maltohexaose) | Maltose + Maltohexaose <=> D-Glucose + Maltoheptaose | cytosol | 2.4.1.25, 2.4.1.3 | MAHDIM_08105 or MAHDIM_09455 | -
alpha or beta glcosidase (acting on maltotridecaose) | 6 H2O + Maltotridecaose-e0 => D-Glucose + 6 Maltose | extracellular space | 3.2.1.1 | MAHDIM_07145 or MAHDIM_08105 or MAHDIM_09455 or MAHDIM_09465 | -
alpha or beta glcosidase (acting on maltooctaose) | 3 H2O + Maltooctaose-e0 => 4 Maltose | extracellular space | 3.2.1.1 | MAHDIM_07145 or MAHDIM_08105 or MAHDIM_09455 or MAHDIM_09465 | -
alpha or beta glcosidase (acting on maltohexose) | 2 H2O + Maltohexaose-e0 => 3 Maltose | extracellular space | 3.2.1.1 | MAHDIM_07145 or MAHDIM_08105 or MAHDIM_09455 or MAHDIM_09465 | -
alpha or beta glcosidase (acting on maltoundecaose) | 5 H2O + Maltoundecaose-e0 => D-Glucose + 5 Maltose | extracellular space | 3.2.1.1 | MAHDIM_07145 or MAHDIM_08105 or MAHDIM_09455 or MAHDIM_09465 | -

Genes: MAHDIM_08105, MAHDIM_09455, MAHDIM_07145, MAHDIM_09465